A KEGG organism pathway
Organism: Elizabethkingia sp. JS20170427COW (Prokaryotes > Bacteria > Bacteroidota > Elizabethkingia)
Projected from a reference pathway through KEGG orthologs, so not all of it need apply to this organism.

[Reaction sequence 1 (genes listed for only part of it)]
Step 1: Acetyl-CoA => Pyruvate. Reaction R01196 or R10866. No gene is listed for this step.
Step 2: Pyruvate => Phosphoenolpyruvate. Reaction R00199 or R00206. No gene is listed for this step.
Step 3: Phosphoenolpyruvate => Oxaloacetate. Orthophosphate + Oxaloacetate <=> H2O + Phosphoenolpyruvate + CO2 (R00345, EC 4.1.1.31). Catalysed by phosphoenolpyruvate carboxylase: FGE20_10920.
Step 4: Oxaloacetate => (S)-Malate. (S)-Malate + NAD+ <=> Oxaloacetate + NADH + H+ (R00342, EC 1.1.1.37). Catalysed by malate dehydrogenase: FGE20_07895.
Step 5: (S)-Malate <=> Fumarate. (S)-Malate <=> Fumarate + H2O (R01082, EC 4.2.1.2). Catalysed by fumarate hydratase, class I: FGE20_04565; fumarate hydratase, class II: fumC (FGE20_04570).
Step 6: Fumarate <=> Succinate. Quinone + Succinate <=> Hydroquinone + Fumarate (R02164, EC 1.3.5.1). Catalysed by succinate dehydrogenase flavoprotein subunit: FGE20_06280; succinate dehydrogenase iron-sulfur subunit: FGE20_06285; succinate dehydrogenase cytochrome b subunit: FGE20_06275.
Step 7: Succinate => Succinyl-CoA. ATP + Succinate + CoA <=> ADP + Orthophosphate + Succinyl-CoA (R00405, EC 6.2.1.5). Catalysed by succinyl-CoA synthetase alpha subunit: sucD (FGE20_00260); succinyl-CoA synthetase beta subunit: sucC (FGE20_11405).
Step 8: Succinyl-CoA => 2-Oxoglutarate. Reaction R01197. No gene is listed for this step.
Step 9: 2-Oxoglutarate => Isocitrate. Isocitrate + NADP+ <=> 2-Oxoglutarate + CO2 + NADPH + H+ (R00267, EC 1.1.1.42). Catalysed by isocitrate dehydrogenase: FGE20_02110.
Step 10: Isocitrate => cis-Aconitate. Isocitrate <=> cis-Aconitate + H2O (R01900, EC 4.2.1.3). Catalysed by aconitate hydratase: acnA (FGE20_03370), FGE20_05665.
Step 11: cis-Aconitate => Citrate. Citrate <=> cis-Aconitate + H2O (R01325, EC 4.2.1.3). Catalysed by aconitate hydratase: acnA, FGE20_05665.
Step 12: Citrate => (3S)-Citryl-CoA. Reaction R01322. No gene is listed for this step.
Step 13: (3S)-Citryl-CoA => Oxaloacetate + Acetyl-CoA. Reaction R00354. No gene is listed for this step.

[Further reactions]
Acetyl-CoA => Malonyl-CoA. ATP + Acetyl-CoA + HCO3- <=> ADP + Orthophosphate + Malonyl-CoA (R00742, EC 6.4.1.2). Catalysed by acetyl-CoA carboxylase, biotin carboxylase subunit: accC (FGE20_06065); acetyl-CoA carboxylase carboxyl transferase subunit alpha: FGE20_06150; acetyl-CoA carboxylase carboxyl transferase subunit beta: FGE20_05200; acetyl-CoA carboxylase biotin carboxyl carrier protein: accB (FGE20_06060).
(S)-Methylmalonyl-CoA => (R)-Methylmalonyl-CoA. (R)-Methylmalonyl-CoA <=> (S)-Methylmalonyl-CoA (R02765, EC 5.1.99.1). Catalysed by methylmalonyl-CoA/ethylmalonyl-CoA epimerase: mce (FGE20_08085).
(R)-Methylmalonyl-CoA <=> Succinyl-CoA (R00833, EC 5.4.99.2). Catalysed by methylmalonyl-CoA mutase: FGE20_00625, scpA (FGE20_05435).
Acetoacetyl-CoA => Acetyl-CoA. 2 Acetyl-CoA <=> CoA + Acetoacetyl-CoA (R00238, EC 2.3.1.9). Catalysed by acetyl-CoA C-acetyltransferase: FGE20_00580.
10-Formyltetrahydrofolate => 5,10-Methenyltetrahydrofolate. 5,10-Methenyltetrahydrofolate + H2O <=> 10-Formyltetrahydrofolate + H+ (R01655, EC 3.5.4.9). Catalysed by methylenetetrahydrofolate dehydrogenase (NADP+) / methenyltetrahydrofolate cyclohydrolase: FGE20_05510.
5,10-Methenyltetrahydrofolate => 5,10-Methylenetetrahydrofolate. 5,10-Methylenetetrahydrofolate + NADP+ <=> 5,10-Methenyltetrahydrofolate + NADPH (R01220, EC 1.5.1.5). Catalysed by methylenetetrahydrofolate dehydrogenase (NADP+) / methenyltetrahydrofolate cyclohydrolase: FGE20_05510.
5,10-Methylenetetrahydrofolate => 5-Methyltetrahydrofolate. 5-Methyltetrahydrofolate + NAD+ <=> 5,10-Methylenetetrahydrofolate + NADH + H+ (R07168, EC 1.5.1.54). Catalysed by methylenetetrahydrofolate reductase (NADH): metF (FGE20_03375).
Acetate => Acetyl-CoA. ATP + Acetate + CoA <=> AMP + Diphosphate + Acetyl-CoA (R00235, EC 6.2.1.1). Catalysed by acetyl-CoA synthetase: acs (FGE20_08585).

This pathway is Carbon fixation pathways in prokaryotes - Elizabethkingia sp. JS20170427COW.
KEGG pathway elt00720
Class: Metabolism > Energy metabolism
